GCA_013009555.1 (dienerlab/2026_strain_course): pyrimidine ribonucleosides degradation
Organism: an organism or community that the file does not name
4 reactions and 2 genes.

reaction | equation | compartment | EC | gene rule | PMID
rxn01368_c0: Cytidine aminohydrolase | H+ + H2O + Cytidine → NH3 + Uridine | cytosol | 3.5.4.5 | - | -
rxn01800_c0: Deoxycytidine aminohydrolase | H+ + H2O + Deoxycytidine → NH3 + Deoxyuridine | cytosol | 3.5.4.5 | - | -
rxn01799_c0: deoxyuridine:orthophosphate 2-deoxy-D-ribosyltransferase | Phosphate + Deoxyuridine ⇌ Uracil + deoxyribose-1-phosphate | cytosol | 2.4.2.1 | CP046176_1_360 or CP046176_1_439 | -
rxn11749_c0: 5'-deoxy-5-fluorocytidine aminohydrolase | H+ + H2O + 5'-Deoxy-5-fluorocytidine → NH3 + Doxifluridine | cytosol | 3.5.4.5 | - | -